Path2Models BMID000000141400: Ubiquinone and other terpenoid-quinone biosynthesis
Organism: Lawsonia intracellularis (strain PHE/MN1-00)
17 reactions and 9 genes.
The model assigns no subsystems; reactions are grouped by the KEGG pathway of their KEGG reaction, so a group may be only a fragment of its pathway. Arrows are two-way because the pipeline did not curate directions.

1. 4-(2-carboxyphenyl)-4-oxobutanoyl-CoA dehydratase (cyclizing), EC 4.1.3.36
   H2O + 1,4-dihydroxy-2-naphthoyl-CoA(4-) <-> H(+) + 4-(2'-carboxyphenyl)-4-oxobutyryl-CoA  (intracellular)
   Genes: LI0807 or MetaCyc_GH6E_835_MONOMER

2. O-Succinylbenzoate:CoA ligase (AMP-forming), EC 6.2.1.26
   diphosphate(3-) + AMP + 4-(2'-carboxyphenyl)-4-oxobutyryl-CoA <-> CoA + 2-succinatobenzoate + ATP  (intracellular)
   Genes: LI0806 or MetaCyc_GH6E_834_MONOMER

3. (1R,6R)-6-hydroxy-2-succinylcyclohexa-2,4-diene-1-carboxylate hydrolyase (2-succinylbenzoate-forming), EC 4.2.1.113
   2-succinatobenzoate + H2O <-> (1R,6R)-2-(3-carboxylatopropanoyl)-6-hydroxycyclohexa-2,4-diene-1-carboxylate  (intracellular)

4. 2-succinyl-6-hydroxy-2,4-cyclohexadiene-1-carboxylate synthase, EC 4.2.99.20
   (1R,6R)-2-(3-carboxylatopropanoyl)-6-hydroxycyclohexa-2,4-diene-1-carboxylate + pyruvate <-> 2-succinyl-5-enolpyruvyl-6-hydroxy-3-cyclohexene-1-carboxylate  (intracellular)

5. 2-succinyl-5-enolpyruvyl-6-hydroxy-3-cyclohexene-1-carboxylate synthase, EC 2.2.1.9
   H(+) + 2-oxoglutarate + isochorismate(2-) <-> CO(2) + 2-succinyl-5-enolpyruvyl-6-hydroxy-3-cyclohexene-1-carboxylate  (intracellular)

6. all-trans-polyprenyl diphosphate:1,4-dihydroxy-2-naphthoate polyprenyltransferase, EC 2.5.1.74
   1,4-dihydroxy-2-naphthoate + all-trans-Octaprenyl diphosphate <-> diphosphate(3-) + CO(2) + 2-Demethylmenaquinone  (intracellular)
   Genes: LI0757 or LI0759

7. S-adenosyl-L-methione:demethylmenaquinone methyltransferase, EC 2.1.1.163
   H(+) + S-adenosyl-L-homocysteine + Menaquinone <-> S-adenosyl-L-methionine + 2-Demethylmenaquinone  (intracellular)
   Genes: LI0017

8. R06859, EC 2.1.1.163
   H(+) + Phylloquinone + S-adenosyl-L-homocysteine <-> S-adenosyl-L-methionine + demethylphylloquinone  (intracellular)
   Genes: LI0017

9. R06858, EC 2.5.1.-
   1,4-dihydroxy-2-naphthoate + Phytyl diphosphate <-> diphosphate(3-) + CO(2) + demethylphylloquinone  (intracellular)
   Genes: LI0757 or LI0759

10. 3-octaprenyl-4-hydroxybenzoate carboxy-lyase, EC 4.1.1.-
   H(+) + 4-hydroxy-3-octaprenylbenzoate <-> CO(2) + 2-octaprenylphenol  (intracellular)

11. R04987, EC 1.14.13.-
   3-(all-trans-octaprenyl)benzene-1,2-diol + H2O + NADP(+) <-> H(+) + 2-octaprenylphenol + dioxygen + NADPH  (intracellular)
   Genes: MetaCyc_GH6E_739_MONOMER

12. all-trans-octaprenyl-diphosphate:4-hydroxybenzoate 3-octaprenyltransferase, EC 2.5.1.-, 2.5.1.39
   4-hydroxybenzoate + all-trans-Octaprenyl diphosphate <-> diphosphate(3-) + 4-hydroxy-3-octaprenylbenzoate  (intracellular)

13. R08774, EC 2.1.1.201
   S-adenosyl-L-homocysteine + 2-Polyprenyl-3-methyl-6-methoxy-1,4-benzoquinone <-> S-adenosyl-L-methionine + 2-Polyprenyl-6-methoxy-1,4-benzoquinone  (intracellular)
   Genes: LI0017

14. methyltransferase, EC 2.1.1.163, 2.1.1.201
   H(+) + S-adenosyl-L-homocysteine + 2-Octaprenyl-3-methyl-6-methoxy-1,4-benzoquinone <-> S-adenosyl-L-methionine + 6-methoxy-2-octaprenyl-1,4-benzoquinone  (intracellular)
   Genes: LI0017

15. S-adenosyl-L-methionine:3-(all-trans-octaprenyl)benzene-1,2-diol 2-O-methyltransferase, EC 2.1.1.222, 2.1.1.64
   H(+) + 2-methoxy-6-(all-trans-octaprenyl)phenol + S-adenosyl-L-homocysteine <-> S-adenosyl-L-methionine + 3-(all-trans-octaprenyl)benzene-1,2-diol  (intracellular)

16. 1,4-dihydroxy-2-naphthoyl-CoA hydrolase, EC 3.1.2.28
   H2O + 1,4-dihydroxy-2-naphthoyl-CoA(4-) <-> H(+) + CoA + 1,4-dihydroxy-2-naphthoate  (intracellular)
   Genes: MetaCyc_GH6E_750_MONOMER

17. chorismate hydroxymutase, EC 5.4.4.2, 5.4.99.6
   chorismate(2-) <-> isochorismate(2-)  (intracellular)